Cardiolipin Biosynthesis CL(a-13:0/a-13:0/i-19:0/i-17:0)[rac] (SMP0356401)

Organism: Homo sapiens
Category: Metabolite Pathway / Metabolic

Summary:
Cardiolipin (CL) is an important component of the inner mitochondrial membrane where it constitutes about 20% of the total lipid composition. It is essential for the optimal function of numerous enzymes that are involved in mitochondrial energy metabolism (Wikipedia). Cardiolipin biosynthesis occurs mainly in the mitochondria, but there also exists an alternative synthesis route for CDP-diacylglycerol that takes place in the endoplasmic reticulum. This second route may supplement this pathway. All membrane-localized enzymes are coloured dark green in the image. First, dihydroxyacetone phosphate (or glycerone phosphate) from glycolysis is used by the cytosolic enzyme glycerol-3-phosphate dehydrogenase [NAD(+)] to synthesize sn-glycerol 3-phosphate. Second, the mitochondrial outer membrane enzyme glycerol-3-phosphate acyltransferase esterifies an acyl-group to the sn-1 position of sn-glycerol 3-phosphate to form 1-acyl-sn-glycerol 3-phosphate (lysophosphatidic acid or LPA). Third, the enzyme 1-acyl-sn-glycerol-3-phosphate acyltransferase converts LPA into phosphatidic acid (PA or 1,2-diacyl-sn-glycerol 3-phosphate) by esterifying an acyl-group to the sn-2 position of the glycerol backbone. PA is then transferred to the inner mitochondrial membrane to continue cardiolipin synthesis. Fourth, magnesium-dependent phosphatidate cytidylyltransferase catalyzes the conversion of PA into CDP-diacylglycerol. Fifth, CDP-diacylglycerol--glycerol-3-phosphate 3-phosphatidyltransferase synthesizes phosphatidylglycerophosphate (PGP). Sixth, phosphatidylglycerophosphatase and protein-tyrosine phosphatase dephosphorylates PGP to form phosphatidylglycerol (PG). Last, cardiolipin synthase catalyzes the synthesis of cardiolipin by transferring a phosphatidyl group from a second CDP-diacylglycerol to PG. It requires a divalent metal cation cofactor.

Reactions among these elements:
1. Dihydroxyacetone phosphate + NADH => Glycerol 3-phosphate + NAD; catalyst: Glycerol-3-phosphate dehydrogenase [NAD(+)], cytoplasmic (GPD1)
2. Anteisotridecanoyl-CoA + Glycerol 3-phosphate => Coenzyme A + LysoPA(a-13:0/0:0); catalyst: Glycerol-3-phosphate acyltransferase (GPAM)
3. LysoPA(a-13:0/0:0) + Anteisotridecanoyl-CoA => PA(a-13:0/a-13:0) + Coenzyme A; catalyst: 1-Acyl-sn-glycerol-3-phosphate acyltransferase epsilon (AGPAT5)
4. Cytidine triphosphate + PA(a-13:0/a-13:0) => Pyrophosphate + CDP-DG(a-13:0/a-13:0); catalyst: Phosphatidate cytidylyltransferase 2 (CDS2)
5. CDP-DG(a-13:0/a-13:0) + Glycerol 3-phosphate => PGP(a-13:0/a-13:0) + Cytidine monophosphate; catalyst: CDP-diacylglycerol--glycerol-3-phosphate 3-phosphatidyltransferase, mitochondrial (PGS1)

Proteins:
Glycerol-3-phosphate dehydrogenase [NAD(+)], cytoplasmic (GPD1, P21695); 1-Acyl-sn-glycerol-3-phosphate acyltransferase epsilon (AGPAT5, Q9NUQ2); Phosphatidate cytidylyltransferase 2 (CDS2, O95674); CDP-diacylglycerol--glycerol-3-phosphate 3-phosphatidyltransferase, mitochondrial (PGS1, Q32NB8); Phosphatidylglycerophosphatase and protein-tyrosine phosphatase 1 (PTPMT1, Q8WUK0); Cardiolipin synthase (CRLS1, Q9UJA2); Glycerol-3-phosphate acyltransferase

Genes in the diagram:
GPAM

Metabolites:
Anteisotridecanoyl-CoA; CDP-DG(a-13:0/a-13:0); CDP-DG(i-19:0/i-17:0); Coenzyme A; Cytidine monophosphate; Cytidine triphosphate; Dihydroxyacetone phosphate; Glycerol 3-phosphate; Hydrogen Ion; LysoPA(a-13:0/0:0); NAD; NADH; PA(a-13:0/a-13:0); PG(16:0/16:0); PGP(a-13:0/a-13:0); Phosphate; Pyrophosphate; Water

References:
PMID 16678169, PMID 21173190, PMID 22409430, PMID 16460752, PMID 24549054, PMID 7772607, PMID 14702039, PMID 17974005